One subsystem of GCA_003697165.2 (dienerlab/2026_strain_course), a genome-scale metabolic model of an organism or community that the file does not name: 3 reactions and 4 genes.

1. UDP-N-acetyl-D-glucosamine:lipopolysaccharide N-acetylglucosaminyltransferase, EC 2.4.1.56
   UDP + N-Acetyl-D-glucosaminyllipopolysaccharide → UDP-N-acetylglucosamine + LPS  (cytosol)

2. UDPgalactose:lipopolysaccharide 3-alpha-D-galactosyltransferase, EC 2.4.1.44
   UDP + 3-alpha-D-Galactosyl-[lipopolysaccharide glucose] → UDP-galactose + LPS  (cytosol)
   Genes: CP033092_2_78 or CP033092_2_79 or CP033092_2_81

3. heptosyltransferase II (LPS core synthesis), EC 2.4.99.24
   ADP-L-glycero-D-manno-heptose + heptosyl-kdo2-lipidA ⇌ ADP + heptosyl-heptosyl-kdo2-lipidA  (cytosol)
   Genes: CP033092_2_85

Genes: CP033092_2_78, CP033092_2_79, CP033092_2_81, CP033092_2_85

Subsystem: lipid A-core biosynthesis (Salmonella)